De Novo Triacylglycerol Biosynthesis TG(18:1(11Z)/18:2(9Z,12Z)/20:5(5Z,8Z,11Z,14Z,17Z)) (SMP0021936, PW022811)

Organism: Homo sapiens
Category: Metabolic

Summary:
A triglyceride (TG, triacylglycerol, TAG, or triacylglyceride) is an ester derived from glycerol and three fatty acids. Triglycerides are the main constituents of body fat in humans and other animals, as well as vegetable fat. They are also present in the blood to enable the bidirectional transference of adipose fat and blood glucose from the liver, and are a major component of human skin oils. (Wikipedia) De novo biosynthesis of triglycerides is also known as the phosphatidic acid pathway, and it is mainly associated with the liver and adipose tissue. All membrane-localized enzymes are coloured dark green in the image. First, dihydroxyacetone phosphate (or glycerone phosphate) from glycolysis is used by the cytosolic enzyme glycerol-3-phosphate dehydrogenase [NAD(+)] to synthesize sn-glycerol 3-phosphate. Second, the mitochondrial outer membrane enzyme glycerol-3-phosphate acyltransferase esterifies an acyl-group to the sn-1 position of sn-glycerol 3-phosphate to form 1-acyl-sn-glycerol 3-phosphate (lysophosphatidic acid or LPA). The next three steps are localized to the endoplasmic reticulum membrane. The enzyme 1-acyl-sn-glycerol-3-phosphate acyltransferase converts LPA into phosphatidic acid (1,2-diacyl-sn-glycerol 3-phosphate) by esterifying an acyl-group to the sn-2 position of the glycerol backbone. Next, magnesium-dependent phosphatidate phosphatase catalyzes the conversion of phosphatidic acid into diacylglycerol. Last, the enzyme diacylglycerol O-acyltransferase synthesizes triacylglycerol from diacylglycerol and a fatty acyl-CoA.

Reactions and transport:
1. NADH + Dihydroxyacetone phosphate + Hydrogen Ion => NAD + Glycerol 3-phosphate; enzyme: Glycerol-3-phosphate dehydrogenase [NAD(+)], cytoplasmic (GPD1)
2. Glycerol 3-phosphate + cis-Vaccenoyl-CoA => Coenzyme A + LPA(18:1(11Z)/0:0); enzyme: Glycerol-3-phosphate acyltransferase 1, mitochondrial (GPAM)
3. Linoleoyl-CoA + LPA(18:1(11Z)/0:0) => Coenzyme A + PA(18:1(11Z)/18:2(9Z,12Z)); enzyme: 1-acyl-sn-glycerol-3-phosphate acyltransferase alpha (AGPAT1)
4. Water + PA(18:1(11Z)/18:2(9Z,12Z)) => DG(18:1(11Z)/18:2(9Z,12Z)/0:0) + Phosphate; enzyme: Phosphatidate phosphatase LPIN1 (LPIN1)
5. Eicosapentaenoyl-CoA + DG(18:1(11Z)/18:2(9Z,12Z)/0:0) => Coenzyme A + TG(18:1(11Z)/18:2(9Z,12Z)/20:5(5Z,8Z,11Z,14Z,17Z)); enzyme: Diacylglycerol O-acyltransferase 1 (DGAT1)

Linked pathways:
Glycolysis via Dihydroxyacetone phosphate

Proteins:
Glycerol-3-phosphate acyltransferase 1, mitochondrial (GPAM, Q9HCL2); Glycerol-3-phosphate dehydrogenase [NAD(+)], cytoplasmic (GPD1, P21695); 1-acyl-sn-glycerol-3-phosphate acyltransferase alpha (AGPAT1, Q99943); Diacylglycerol O-acyltransferase 1 (DGAT1, O75907); Phosphatidate phosphatase LPIN1 (LPIN1, Q14693)

Metabolites:
Coenzyme A; DG(18:1(11Z)/18:2(9Z,12Z)/0:0); Dihydroxyacetone phosphate; Eicosapentaenoyl-CoA; Glycerol 3-phosphate; Hydrogen Ion; LPA(18:1(11Z)/0:0); Linoleoyl-CoA; NAD; NADH; PA(18:1(11Z)/18:2(9Z,12Z)); Phosphate; TG(18:1(11Z)/18:2(9Z,12Z)/20:5(5Z,8Z,11Z,14Z,17Z)); Water; cis-Vaccenoyl-CoA

References:
PMID 18238778, PMID 21873652, PMID 16214399, PMID 8944226, PMID 24549054, PMID 7772607, PMID 14702039, PMID 17974005